Transport, Inner Membrane in Azospirillum brasilense
Subsystem of KBase model GCF_001315015.1, a genome-scale metabolic model of Azospirillum brasilense. It holds 42 reactions and 132 genes.
The model file names no subsystems; reactions are grouped by the subsystem or pathway that their identifiers have in BiGG, VMH, KEGG or MetaCyc, so a group may be only a fragment of its pathway.

1. Cob(1)alamin transport via ABC system, EC 3.6.3.33
   H2O [cytosol] + ATP [cytosol] + Cbl [extracellular space] => ADP [cytosol] + Phosphate [cytosol] + H+ [cytosol] + Cbl [cytosol]
   Genes: AMK58_RS20785 and AMK58_RS20780 and AMK58_RS26130 and AMK58_RS20775 and AMK58_RS27910

2. D-glucosamine transport via PEP:Pyr PTS
   Phosphoenolpyruvate [cytosol] + GLUM [extracellular space] <=> Pyruvate [cytosol] + D-Glucosamine phosphate [cytosol]
   Genes: AMK58_RS28225 and AMK58_RS23465 and AMK58_RS25885

3. D-fructose transport via PEP:Pyr PTS
   Phosphoenolpyruvate [cytosol] + D-Fructose [extracellular space] <=> Pyruvate [cytosol] + D-fructose-1-phosphate [cytosol]
   Genes: AMK58_RS28225 and AMK58_RS23465 and AMK58_RS25885 and AMK58_RS27000 and AMK58_RS25875

4. mannitol transport via PEP:Pyr PTS
   Phosphoenolpyruvate [cytosol] + D-Mannitol [extracellular space] <=> Pyruvate [cytosol] + D-mannitol-1-phosphate [cytosol]
   Genes: AMK58_RS28225 and AMK58_RS23465 and AMK58_RS25885

5. maltose transport via PEP:Pyr PTS
   Phosphoenolpyruvate [cytosol] + Maltose [extracellular space] <=> Pyruvate [cytosol] + maltose-6-phosphate [cytosol]
   Genes: AMK58_RS28225 and AMK58_RS23465 and AMK58_RS25885

6. sucrose transport via PEP:Pyr PTS
   Phosphoenolpyruvate [cytosol] + Sucrose [extracellular space] <=> Pyruvate [cytosol] + 6-Phosphosucrose [cytosol]
   Genes: AMK58_RS28225 and AMK58_RS23465 and AMK58_RS25885

7. Galactitol transport via PEP:Pyr PTS
   Phosphoenolpyruvate [cytosol] + Dulcose [extracellular space] <=> Pyruvate [cytosol] + Galactitol 1-phosphate [cytosol]
   Genes: AMK58_RS28225 and AMK58_RS23465 and AMK58_RS25885

8. N-Acetyl-D-glucosamine transport via PEP:Pyr PTS
   Phosphoenolpyruvate [cytosol] + N-Acetyl-D-glucosamine [extracellular space] <=> Pyruvate [cytosol] + N-Acetyl-D-glucosamine 6-phosphate [cytosol]
   Genes: AMK58_RS28225 and AMK58_RS23465 and AMK58_RS25885

9. arbutin transport via PEP:Pyr PTS
   Phosphoenolpyruvate [cytosol] + Ursin [extracellular space] <=> Pyruvate [cytosol] + Arbutin-6P [cytosol]
   Genes: AMK58_RS28225 and AMK58_RS23465 and AMK58_RS25885

10. D-sorbitol transport via PEP:Pyr PTS
   Phosphoenolpyruvate [cytosol] + Sorbitol [extracellular space] <=> Pyruvate [cytosol] + Sorbitol 6-phosphate [cytosol]
   Genes: AMK58_RS28225 and AMK58_RS23465 and AMK58_RS25885

11. D-mannose transport via PEP:Pyr PTS
   Phosphoenolpyruvate [cytosol] + D-Mannose [extracellular space] <=> Pyruvate [cytosol] + D-mannose-6-phosphate [cytosol]
   Genes: AMK58_RS28225 and AMK58_RS23465 and AMK58_RS25885

12. D-glucose transport via PEP:Pyr PTS
   D-Glucose [extracellular space] + Phosphoenolpyruvate [cytosol] <=> Pyruvate [cytosol] + D-glucose-6-phosphate [cytosol]
   Genes: (AMK58_RS28225 and AMK58_RS28220) or (AMK58_RS28225 and AMK58_RS23465 and AMK58_RS25885 and AMK58_RS28220)

13. trehalose transport via PEP:Pyr PTS
   Phosphoenolpyruvate [cytosol] + TRHL [extracellular space] <=> Pyruvate [cytosol] + Trehalose 6-phosphate [cytosol]
   Genes: AMK58_RS28225 and AMK58_RS23465 and AMK58_RS25885

14. ATP phosphohydrolase (glycerol-3-phosphate-importing), EC 3.6.3.20, 7.6.2.j
   H2O [cytosol] + ATP [cytosol] + Glycerol-3-phosphate [extracellular space] => ADP [cytosol] + Phosphate [cytosol] + H+ [cytosol] + Glycerol-3-phosphate [cytosol]
   Genes: (AMK58_RS02270 and AMK58_RS23715 and AMK58_RS14085 and AMK58_RS23720) or AMK58_RS02255 or (AMK58_RS02265 and AMK58_RS23705) or (AMK58_RS23710 and AMK58_RS02260 and AMK58_RS23695)

15. nonpolar-amino-acid-transporting ATPase, EC 3.6.3.22
   H2O [cytosol] + ATP [cytosol] + L-Leucine [extracellular space] => ADP [cytosol] + Phosphate [cytosol] + H+ [cytosol] + L-Leucine [cytosol]
   Genes: (AMK58_RS05650 and AMK58_RS07490 and AMK58_RS25800 and AMK58_RS25925 and AMK58_RS10550 and AMK58_RS15785 and AMK58_RS11650 and AMK58_RS07265 and AMK58_RS25995 and AMK58_RS03210 and AMK58_RS23220 and AMK58_RS14985 and AMK58_RS20170 and AMK58_RS23945 and AMK58_RS16740) or (AMK58_RS05635 and AMK58_RS23925 and AMK58_RS25945 and AMK58_RS25780 and AMK58_RS23215 and AMK58_RS25975 and AMK58_RS14800) or (AMK58_RS07255 and AMK58_RS25985 and AMK58_RS11640 and AMK58_RS23210 and AMK58_RS03200 and AMK58_RS15000 and AMK58_RS15780 and AMK58_RS25935 and AMK58_RS14820 and AMK58_RS23935 and AMK58_RS07505) or (AMK58_RS16735 and AMK58_RS10545 and AMK58_RS25990 and AMK58_RS03205 and AMK58_RS25795 and AMK58_RS16730 and AMK58_RS07260 and AMK58_RS23940 and AMK58_RS14980 and AMK58_RS14825 and AMK58_RS25930 and AMK58_RS23195 and AMK58_RS07485) or (AMK58_RS25940 and AMK58_RS05640 and AMK58_RS23205 and AMK58_RS11620 and AMK58_RS07250 and AMK58_RS16725 and AMK58_RS14815 and AMK58_RS14995 and AMK58_RS03195 and AMK58_RS25785 and AMK58_RS23930 and AMK58_RS12205 and AMK58_RS15775 and AMK58_RS07500 and AMK58_RS25980 and AMK58_RS25790) or (AMK58_RS00090 and AMK58_RS07275)

16. nonpolar-amino-acid-transporting ATPase, EC 3.6.3.22
   H2O [cytosol] + ATP [cytosol] + L-Methionine [extracellular space] => ADP [cytosol] + Phosphate [cytosol] + L-Methionine [cytosol] + H+ [cytosol]
   Genes: AMK58_RS20485 and AMK58_RS20480 and AMK58_RS20465

17. ATP phosphohydrolase (polar-amino-acid-importing), EC 3.6.3.21
   H2O [cytosol] + ATP [cytosol] + L-Histidine [extracellular space] => ADP [cytosol] + Phosphate [cytosol] + H+ [cytosol] + L-Histidine [cytosol]
   Genes: (AMK58_RS01900 and AMK58_RS01525) or AMK58_RS01510

18. ethanesulfonate transport via ABC system
   H2O [cytosol] + ATP [cytosol] + ethanesulfonate [extracellular space] => ADP [cytosol] + Phosphate [cytosol] + H+ [cytosol] + ethanesulfonate [cytosol]
   Genes: AMK58_RS03530 and AMK58_RS08180 and AMK58_RS03535 and AMK58_RS22170 and AMK58_RS08175

19. ATP phosphohydrolase (taurine-importing), EC 3.6.3.36, 3.A.1.17.-
   H2O [cytosol] + ATP [cytosol] + Taurine [extracellular space] => ADP [cytosol] + Phosphate [cytosol] + H+ [cytosol] + Taurine [cytosol]
   Genes: (AMK58_RS03530 and AMK58_RS08180 and AMK58_RS03535 and AMK58_RS22170 and AMK58_RS08175) or AMK58_RS08185 or AMK58_RS16310 or AMK58_RS16305 or AMK58_RS16315

20. 2-dehydro-3-deoxy-D-gluconate transport via proton symport, reversible
   H+ [extracellular space] + 2-keto-3-deoxygluconate [extracellular space] <=> H+ [cytosol] + 2-keto-3-deoxygluconate [cytosol]
   Genes: AMK58_RS26535

21. spermidine transport via ABC system, EC 3.6.3.31
   H2O [cytosol] + ATP [cytosol] + Spermidine [extracellular space] => ADP [cytosol] + Phosphate [cytosol] + H+ [cytosol] + Spermidine [cytosol]
   Genes: AMK58_RS20305 and AMK58_RS20300 and AMK58_RS20310 and AMK58_RS00920 and AMK58_RS07850 and AMK58_RS00940 and AMK58_RS07840 and AMK58_RS22220 and AMK58_RS00945 and AMK58_RS00915 and AMK58_RS20295 and AMK58_RS07845 and AMK58_RS15115 and AMK58_RS22215

22. D-methionine transport via ABC system, EC 7.4.2.j
   H2O [cytosol] + ATP [cytosol] + D-Methionine [extracellular space] => ADP [cytosol] + Phosphate [cytosol] + H+ [cytosol] + D-Methionine [cytosol]
   Genes: AMK58_RS20465 and AMK58_RS20480 and AMK58_RS20485

23. ATP phosphohydrolase (polar-amino-acid-importing), EC 3.6.3.21
   H2O [cytosol] + ATP [cytosol] + L-Lysine [extracellular space] => ADP [cytosol] + Phosphate [cytosol] + L-Lysine [cytosol] + H+ [cytosol]
   Genes: AMK58_RS01520

24. putrescine transport via ABC system, EC 3.6.3.31
   H2O [cytosol] + ATP [cytosol] + Putrescine [extracellular space] => ADP [cytosol] + Phosphate [cytosol] + H+ [cytosol] + Putrescine [cytosol]
   Genes: AMK58_RS20300 and AMK58_RS20305 and AMK58_RS20310 and AMK58_RS00920 and AMK58_RS07850 and AMK58_RS00940 and AMK58_RS00945 and AMK58_RS22220 and AMK58_RS07840 and AMK58_RS00915 and AMK58_RS20295 and AMK58_RS07845 and AMK58_RS15115 and AMK58_RS22215

25. L-arabinose transport via ABC system
   H2O [cytosol] + ATP [cytosol] + L-Arabinose [extracellular space] => ADP [cytosol] + Phosphate [cytosol] + H+ [cytosol] + L-Arabinose [cytosol]
   Genes: AMK58_RS27400 or AMK58_RS27405 or AMK58_RS27410

26. ATP phosphohydrolase (disaccharide-importing), EC 3.6.3.18
   H2O [cytosol] + ATP [cytosol] + Amylotriose [extracellular space] => ADP [cytosol] + Phosphate [cytosol] + H+ [cytosol] + Amylotriose [cytosol]
   Genes: AMK58_RS23985 and AMK58_RS23980 and AMK58_RS14120 and AMK58_RS23990

27. ATP phosphohydrolase (polar-amino-acid-importing), EC 3.6.3.21
   H2O [cytosol] + ATP [cytosol] + L-Aspartate [extracellular space] => ADP [cytosol] + Phosphate [cytosol] + L-Aspartate [cytosol] + H+ [cytosol]
   Genes: AMK58_RS01625 and AMK58_RS07670 and AMK58_RS07660 and AMK58_RS07665

28. Maltose-ABC transport, EC 3.6.3.18, 3.6.3.19, 3.A.1.1.-
   H2O [cytosol] + ATP [cytosol] + Maltose [extracellular space] => ADP [cytosol] + Phosphate [cytosol] + H+ [cytosol] + Maltose [cytosol]
   Genes: AMK58_RS23985 and AMK58_RS23980 and AMK58_RS14120 and AMK58_RS23990

29. ATP phosphohydrolase (polar-amino-acid-importing), EC 3.6.3.21
   H2O [cytosol] + ATP [cytosol] + L-Glutamate [extracellular space] => ADP [cytosol] + Phosphate [cytosol] + L-Glutamate [cytosol] + H+ [cytosol]
   Genes: AMK58_RS01625 and AMK58_RS07665 and AMK58_RS07660 and AMK58_RS07670

30. Isethionate transport via ABC system
   H2O [cytosol] + ATP [cytosol] + Isethionate [extracellular space] => ADP [cytosol] + Phosphate [cytosol] + H+ [cytosol] + Isethionate [cytosol]
   Genes: AMK58_RS03530 and AMK58_RS08180 and AMK58_RS03535 and AMK58_RS22170 and AMK58_RS08175

31. butanesulfonate transport via ABC system
   H2O [cytosol] + ATP [cytosol] + butanesulfonate [extracellular space] => ADP [cytosol] + Phosphate [cytosol] + H+ [cytosol] + butanesulfonate [cytosol]
   Genes: AMK58_RS03530 and AMK58_RS08180 and AMK58_RS03535 and AMK58_RS22170 and AMK58_RS08175

32. Glycine betaine transport via ABC system, EC 3.A.1.12.-
   H2O [cytosol] + ATP [cytosol] + BET [extracellular space] => ADP [cytosol] + Phosphate [cytosol] + H+ [cytosol] + BET [cytosol]
   Genes: AMK58_RS24770 and AMK58_RS16580

33. formate transport in via proton symport
   Formate [extracellular space] + H+ [extracellular space] <=> Formate [cytosol] + H+ [cytosol]
   Genes: AMK58_RS26445

34. nonpolar-amino-acid-transporting ATPase, EC 3.6.3.22
   H2O [cytosol] + ATP [cytosol] + L-Proline [extracellular space] => ADP [cytosol] + Phosphate [cytosol] + H+ [cytosol] + L-Proline [cytosol]
   Genes: AMK58_RS24770 and AMK58_RS16580

35. sulfoacetate transport via ABC system
   H2O [cytosol] + ATP [cytosol] + Sulfoacetate [extracellular space] => ADP [cytosol] + Phosphate [cytosol] + H+ [cytosol] + Sulfoacetate [cytosol]
   Genes: AMK58_RS03530 and AMK58_RS08180 and AMK58_RS03535 and AMK58_RS22170 and AMK58_RS08175

36. maltohexaose transport via ABC system
   H2O [cytosol] + ATP [cytosol] + Maltohexaose [extracellular space] => ADP [cytosol] + Phosphate [cytosol] + H+ [cytosol] + Maltohexaose [cytosol]
   Genes: AMK58_RS23985 or AMK58_RS23980 or (AMK58_RS14120 and AMK58_RS23990)

37. nonpolar-amino-acid-transporting ATPase, EC 3.6.3.22
   H2O [cytosol] + ATP [cytosol] + L-Isoleucine [extracellular space] => ADP [cytosol] + Phosphate [cytosol] + H+ [cytosol] + L-Isoleucine [cytosol]
   Genes: (AMK58_RS07490 and AMK58_RS25800 and AMK58_RS25925 and AMK58_RS11650 and AMK58_RS10550 and AMK58_RS14985 and AMK58_RS15785 and AMK58_RS07265 and AMK58_RS25995 and AMK58_RS03210 and AMK58_RS23220 and AMK58_RS05650 and AMK58_RS20170 and AMK58_RS23945 and AMK58_RS16740) or (AMK58_RS05635 and AMK58_RS23925 and AMK58_RS25945 and AMK58_RS25780 and AMK58_RS23215 and AMK58_RS25975 and AMK58_RS14800) or (AMK58_RS07255 and AMK58_RS14820 and AMK58_RS25985 and AMK58_RS11640 and AMK58_RS23210 and AMK58_RS03200 and AMK58_RS15000 and AMK58_RS15780 and AMK58_RS25935 and AMK58_RS23935 and AMK58_RS07505) or (AMK58_RS16735 and AMK58_RS10545 and AMK58_RS25990 and AMK58_RS03205 and AMK58_RS25795 and AMK58_RS16730 and AMK58_RS07260 and AMK58_RS23940 and AMK58_RS14980 and AMK58_RS14825 and AMK58_RS25930 and AMK58_RS23195 and AMK58_RS07485) or (AMK58_RS05640 and AMK58_RS23205 and AMK58_RS25940 and AMK58_RS11620 and AMK58_RS07250 and AMK58_RS16725 and AMK58_RS14815 and AMK58_RS14995 and AMK58_RS03195 and AMK58_RS15775 and AMK58_RS12205 and AMK58_RS23930 and AMK58_RS25785 and AMK58_RS07500 and AMK58_RS25980 and AMK58_RS25790)

38. methanesulfonate transport via ABC system
   H2O [cytosol] + ATP [cytosol] + methanesulfonate [extracellular space] => ADP [cytosol] + Phosphate [cytosol] + H+ [cytosol] + methanesulfonate [cytosol]
   Genes: AMK58_RS03530 and AMK58_RS08180 and AMK58_RS03535 and AMK58_RS22170 and AMK58_RS08175

39. ATP phosphohydrolase (polar-amino-acid-importing), EC 3.6.3.21, 7.4.2.1
   H2O [cytosol] + ATP [cytosol] + L-Glutamine [extracellular space] => ADP [cytosol] + Phosphate [cytosol] + L-Glutamine [cytosol] + H+ [cytosol]
   Genes: AMK58_RS24735

40. nonpolar-amino-acid-transporting ATPase, EC 3.6.3.22
   H2O [cytosol] + ATP [cytosol] + L-Valine [extracellular space] => ADP [cytosol] + Phosphate [cytosol] + H+ [cytosol] + L-Valine [cytosol]
   Genes: (AMK58_RS07490 and AMK58_RS25800 and AMK58_RS25925 and AMK58_RS11650 and AMK58_RS15785 and AMK58_RS14985 and AMK58_RS10550 and AMK58_RS07265 and AMK58_RS25995 and AMK58_RS03210 and AMK58_RS23220 and AMK58_RS05650 and AMK58_RS20170 and AMK58_RS23945 and AMK58_RS16740) or (AMK58_RS05635 and AMK58_RS23925 and AMK58_RS25945 and AMK58_RS25780 and AMK58_RS23215 and AMK58_RS25975 and AMK58_RS14800) or (AMK58_RS07255 and AMK58_RS25985 and AMK58_RS23210 and AMK58_RS11640 and AMK58_RS15000 and AMK58_RS07505 and AMK58_RS25935 and AMK58_RS23935 and AMK58_RS15780 and AMK58_RS14820 and AMK58_RS03200) or (AMK58_RS16735 and AMK58_RS10545 and AMK58_RS25990 and AMK58_RS03205 and AMK58_RS25795 and AMK58_RS16730 and AMK58_RS07260 and AMK58_RS23940 and AMK58_RS14980 and AMK58_RS14825 and AMK58_RS25930 and AMK58_RS23195 and AMK58_RS07485) or (AMK58_RS05640 and AMK58_RS25940 and AMK58_RS23205 and AMK58_RS11620 and AMK58_RS07250 and AMK58_RS16725 and AMK58_RS14815 and AMK58_RS14995 and AMK58_RS03195 and AMK58_RS25785 and AMK58_RS23930 and AMK58_RS12205 and AMK58_RS15775 and AMK58_RS07500 and AMK58_RS25980 and AMK58_RS25790)

41. ornithine transport via ABC system, EC 3.6.3.21
   H2O [cytosol] + ATP [cytosol] + Ornithine [extracellular space] => ADP [cytosol] + Phosphate [cytosol] + Ornithine [cytosol] + H+ [cytosol]
   Genes: AMK58_RS01520

42. arginine/ornithine antiporter
   L-Arginine [extracellular space] + Ornithine [cytosol] <=> L-Arginine [cytosol] + Ornithine [extracellular space]
   Genes: AMK58_RS28195

Genes: AMK58_RS01520, AMK58_RS20785, AMK58_RS20780, AMK58_RS26130, AMK58_RS20775, AMK58_RS27910, AMK58_RS28225, AMK58_RS23465, AMK58_RS25885, AMK58_RS27000, AMK58_RS25875, AMK58_RS02270, AMK58_RS23715, AMK58_RS14085, AMK58_RS23720, AMK58_RS02255, AMK58_RS02265, AMK58_RS23705, AMK58_RS23710, AMK58_RS02260, AMK58_RS23695, AMK58_RS05650, AMK58_RS07490, AMK58_RS25800, AMK58_RS25925, AMK58_RS10550, AMK58_RS15785, AMK58_RS11650, AMK58_RS07265, AMK58_RS25995, AMK58_RS03210, AMK58_RS23220, AMK58_RS14985, AMK58_RS20170, AMK58_RS23945, AMK58_RS16740, AMK58_RS05635, AMK58_RS23925, AMK58_RS25945, AMK58_RS25780, AMK58_RS23215, AMK58_RS25975, AMK58_RS14800, AMK58_RS07255, AMK58_RS25985, AMK58_RS11640, AMK58_RS23210, AMK58_RS03200, AMK58_RS15000, AMK58_RS15780, AMK58_RS25935, AMK58_RS14820, AMK58_RS23935, AMK58_RS07505, AMK58_RS16735, AMK58_RS10545, AMK58_RS25990, AMK58_RS03205, AMK58_RS25795, AMK58_RS16730, AMK58_RS07260, AMK58_RS23940, AMK58_RS14980, AMK58_RS14825, AMK58_RS25930, AMK58_RS23195, AMK58_RS07485, AMK58_RS25940, AMK58_RS05640, AMK58_RS23205, AMK58_RS11620, AMK58_RS07250, AMK58_RS16725, AMK58_RS14815, AMK58_RS14995, AMK58_RS03195, AMK58_RS25785, AMK58_RS23930, AMK58_RS12205, AMK58_RS15775, AMK58_RS07500, AMK58_RS25980, AMK58_RS25790, AMK58_RS00090, AMK58_RS07275, AMK58_RS28195, AMK58_RS20485, AMK58_RS20480, AMK58_RS20465, AMK58_RS01900, AMK58_RS01525, AMK58_RS01510, AMK58_RS03530, AMK58_RS08180, AMK58_RS03535, AMK58_RS22170, AMK58_RS08175, AMK58_RS08185, AMK58_RS16310, AMK58_RS16305, AMK58_RS16315, AMK58_RS26535, AMK58_RS20305, AMK58_RS20300, AMK58_RS20310, AMK58_RS00920, AMK58_RS07850, AMK58_RS00940, AMK58_RS07840, AMK58_RS22220, AMK58_RS00945, AMK58_RS00915, AMK58_RS20295, AMK58_RS07845, AMK58_RS15115, AMK58_RS22215, AMK58_RS27400, AMK58_RS27405, AMK58_RS27410, AMK58_RS23985, AMK58_RS23980, AMK58_RS14120, AMK58_RS23990, AMK58_RS01625, AMK58_RS07670, AMK58_RS07660, AMK58_RS07665, AMK58_RS24770, AMK58_RS16580, AMK58_RS26445, AMK58_RS28220, AMK58_RS24735